Cardiolipin Biosynthesis CL(22:5(4Z,7Z,10Z,13Z,16Z)/20:3(11Z,14Z,17Z)/20:4(5Z,8Z,11Z,14Z)/20:5(5Z,8Z,11Z,14Z,17Z)) (SMP0334576)

Organism: Mus musculus
Category: Metabolite Pathway / Metabolic

Description
Cardiolipin (CL) is an important component of the inner mitochondrial membrane where it constitutes about 20% of the total lipid composition. It is essential for the optimal function of numerous enzymes that are involved in mitochondrial energy metabolism (Wikipedia). Cardiolipin biosynthesis occurs mainly in the mitochondria, but there also exists an alternative synthesis route for CDP-diacylglycerol that takes place in the endoplasmic reticulum. This second route may supplement this pathway. All membrane-localized enzymes are coloured dark green in the image. First, dihydroxyacetone phosphate (or glycerone phosphate) from glycolysis is used by the cytosolic enzyme glycerol-3-phosphate dehydrogenase [NAD(+)] to synthesize sn-glycerol 3-phosphate. Second, the mitochondrial outer membrane enzyme glycerol-3-phosphate acyltransferase esterifies an acyl-group to the sn-1 position of sn-glycerol 3-phosphate to form 1-acyl-sn-glycerol 3-phosphate (lysophosphatidic acid or LPA). Third, the enzyme 1-acyl-sn-glycerol-3-phosphate acyltransferase converts LPA into phosphatidic acid (PA or 1,2-diacyl-sn-glycerol 3-phosphate) by esterifying an acyl-group to the sn-2 position of the glycerol backbone. PA is then transferred to the inner mitochondrial membrane to continue cardiolipin synthesis. Fourth, magnesium-dependent phosphatidate cytidylyltransferase catalyzes the conversion of PA into CDP-diacylglycerol. Fifth, CDP-diacylglycerol--glycerol-3-phosphate 3-phosphatidyltransferase synthesizes phosphatidylglycerophosphate (PGP). Sixth, phosphatidylglycerophosphatase and protein-tyrosine phosphatase dephosphorylates PGP to form phosphatidylglycerol (PG). Last, cardiolipin synthase catalyzes the synthesis of cardiolipin by transferring a phosphatidyl group from a second CDP-diacylglycerol to PG. It requires a divalent metal cation cofactor.

Reactions among these elements
1. Dihydroxyacetone phosphate + NADH => Glycerol 3-phosphate + NAD; enzyme: Glycerol-3-phosphate dehydrogenase [NAD(+)], cytoplasmic (Gpd1)
2. Osbondoyl-CoA + Glycerol 3-phosphate => Coenzyme A + LysoPA(22:5(4Z,7Z,10Z,13Z,16Z)/0:0); enzyme: Glycerol-3-phosphate acyltransferase (Gpam)

Proteins
Glycerol-3-phosphate dehydrogenase [NAD(+)], cytoplasmic (Gpd1, P13707); Glycerol-3-phosphate dehydrogenase [NAD(+)], cytoplasmic (Gpd1, Q5DTS5); 1-Acyl-sn-glycerol-3-phosphate acyltransferase epsilon (Agpat5, Q9D1E8); 1-acyl-sn-glycerol-3-phosphate acyltransferase epsilon (Agpat5, Q8CGN6); Phosphatidate cytidylyltransferase 2 (Cds2, Q99L43); Phosphatidate cytidylyltransferase 2 (Cds2, Q6NSU1); CDP-diacylglycerol--glycerol-3-phosphate 3-phosphatidyltransferase, mitochondrial (Pgs1, Q8BHF7); CDP-diacylglycerol--glycerol-3-phosphate 3-phosphatidyltransferase, mitochondrial (Pgs1, Q8R4R7); Phosphatidylglycerophosphatase and protein-tyrosine phosphatase 1 (Ptpmt1, Q66GT5); Phosphatidylglycerophosphatase and protein-tyrosine phosphatase 1 (Ptpmt1, Q9D622); Glycerol-3-phosphate acyltransferase; Cardiolipin synthase

Genes in the diagram
Gpam, Crls1

Metabolites
CDP-DG(20:4(5Z,8Z,11Z,14Z)/20:5(5Z,8Z,11Z,14Z,17Z)); Coenzyme A; Cytidine monophosphate; Cytidine triphosphate; Dihydroxyacetone phosphate; Eicosatrienoyl-CoA; Glycerol 3-phosphate; Hydrogen Ion; LysoPA(22:5(4Z,7Z,10Z,13Z,16Z)/0:0); NAD; NADH; Osbondoyl-CoA; PG(16:0/16:0); Phosphate; Pyrophosphate; Water

References
PMID 3027100, PMID 3755721, PMID 3015943, PMID 1721057, PMID 16682971, PMID 16141072